One subsystem of C_beijerinckii_791 (DriesClose/Validation-PaRMMoSaHN), a genome-scale metabolic model of an organism or community that the file does not name: 4 reactions and 2 genes.

reaction | equation | compartment | EC | gene rule | PMID
Isopentenyl-diphosphate delta3-delta2-isomerase | Isopentenyldiphosphate <=> DMAPP | cytosol | 5.3.3.2 | HFBJIN_15970 | -
Dimethylallyl-diphosphate:isopentenyl-diphosphate | Isopentenyldiphosphate + DMAPP <=> PPi + H+ + Geranyldiphosphate | cytosol | 2.5.1.1 | HFBJIN_08790 | -
Geranyl-diphosphate:isopentenyl-diphosphate geranyltrans-transferase | Isopentenyldiphosphate + Geranyldiphosphate => PPi + H+ + Farnesyldiphosphate | cytosol | 2.5.1.10 | HFBJIN_08790 | -
Isopentenyl phosphate isomerase | Isopentenyl phosphate <=> DMAP | cytosol | 5.3.3.2 | HFBJIN_15970 | -

Genes: HFBJIN_15970, HFBJIN_08790

Subsystem: bisabolene biosynthesis (engineered)